D-Glutamine and D-glutamate metabolism in Sphingobium indicum UT26S
Subsystem of KBase model GCF_000091125.1, a genome-scale metabolic model of Sphingobium indicum UT26S. It holds 3 reactions and 3 genes.
The model file names no subsystems; reactions are grouped by the subsystem or pathway that their identifiers have in BiGG, VMH, KEGG or MetaCyc, so a group may be only a fragment of its pathway.

reaction | equation | compartment | EC | gene rule | PMID
UDP-N-acetylmuramate:L-alanine ligase (ADP-forming) | ATP + L-Alanine + UDP-MurNAc -> ADP + Phosphate + H+ + UDP-N-acetylmuramoyl-L-alanine | cytosol | 6.3.2.8 | murC | -
UDP-N-acetylmuramoyl-L-alanine:D-glutamate ligase(ADP-forming) | ATP + D-Glutamate + UDP-N-acetylmuramoyl-L-alanine -> ADP + Phosphate + H+ + UDP-N-acetylmuramoyl-L-alanyl-D-glutamate | cytosol | 6.3.2.9 | murD | -
glutamate racemase | L-Glutamate <-> D-Glutamate | cytosol | 5.1.1.3 | murI | -

Genes: murC, murD, murI